Terpenoid backbone biosynthesis in Parabacteroides merdae ATCC 43184
Subsystem of AGORA 1.03 Parabacteroides merdae ATCC 43184, a genome-scale metabolic model of Parabacteroides merdae ATCC 43184. It holds 11 reactions and 7 genes.

reaction | equation | compartment | EC | gene rule | PMID
1-deoxy-D-xylulose 5-phosphate synthase | Glyceraldehyde 3-phosphate + H+ + pyruvate → CO2 + 1-deoxy-D-xylulose 5-phosphate | cytosol | 2.2.1.7 | 411477.4.peg.2982 | -
1-deoxy-D-xylulose reductoisomerase, reversible | 1-deoxy-D-xylulose 5-phosphate + H+ + NADPH ⇌ 2-C-methyl-D-erythritol 4-phosphate + NADP+ | cytosol | - | 411477.4.peg.3399 | -
2-C-methyl-D-erythritol 4-phosphate cytidylyltransferase | 2-C-methyl-D-erythritol 4-phosphate + CTP + H+ → 4-(cytidine 5-diphospho)-2-C-methyl-D-erythritol + Diphosphate | cytosol | 2.7.7.60 | 411477.4.peg.3024 | -
4-(cytidine 5-diphospho)-2-C-methyl-D-erythritol kinase | 4-(cytidine 5-diphospho)-2-C-methyl-D-erythritol + ATP → 2-phospho-4-(cytidine 5-diphospho)-2-C-methyl-D-erythritol + ADP + H+ | cytosol | 2.7.1.148 | 411477.4.peg.1942 | -
2-C-methyl-D-erythritol 2,4-cyclodiphosphate synthase | 2-phospho-4-(cytidine 5-diphospho)-2-C-methyl-D-erythritol → 2-C-methyl-D-erythritol 2,4-cyclodiphosphate + CMP | cytosol | 4.6.1.12 | 411477.4.peg.530 | -
2C-methyl-D-erythritol 2,4 cyclodiphosphate dehydratase | 2-C-methyl-D-erythritol 2,4-cyclodiphosphate + NADH → 1-hydroxy-2-methyl-2-(E)-butenyl 4-diphosphate + H2O + NAD+ | cytosol | - | 411477.4.peg.231 | -
1-hydroxy-2-methyl-2-(E)-butenyl 4-diphosphate reductase (dmpp) | 1-hydroxy-2-methyl-2-(E)-butenyl 4-diphosphate + H+ + NADH → Dimethylallyl diphosphate + H2O + NAD+ | cytosol | 1.17.1.2 | 411477.4.peg.1599 | -
4-hydroxy-3-methylbut-2-enyl diphosphate reductase (NADP), reversible | 1-hydroxy-2-methyl-2-(E)-butenyl 4-diphosphate + H+ + NADPH ⇌ Dimethylallyl diphosphate + H2O + NADP+ | cytosol | - | 411477.4.peg.1599 | -
1-hydroxy-2-methyl-2-(E)-butenyl 4-diphosphate reductase (ipdp) | 1-hydroxy-2-methyl-2-(E)-butenyl 4-diphosphate + H+ + NADH → H2O + Isopentenyl diphosphate + NAD+ | cytosol | 1.17.1.2 | 411477.4.peg.1599 | -
prenyl transferase | Farnesyl diphosphate + 4 Isopentenyl diphosphate → all-trans-Heptaprenyl diphosphate + 4 Diphosphate | cytosol | - | - | -
isopentenyl-diphosphateNAD(P)+ oxidoreductase | 1-hydroxy-2-methyl-2-(E)-butenyl 4-diphosphate + H+ + NADPH → H2O + Isopentenyl diphosphate + NADP+ | cytosol | - | 411477.4.peg.1599 | -